1196172.3 (emmamglass/PATHGENN): Butanoate metabolism
Organism: Listeria monocytogenes serotype 4b str. 02-1289
4 reactions and 6 genes.
The model file names no subsystems; reactions are grouped by the subsystem or pathway that their identifiers have in BiGG, VMH, KEGG or MetaCyc, so a group may be only a fragment of its pathway.
Identifiers like lmn:LM5578_1252 are KEGG genes, often of other species, which seem to stand in for this genome's matching genes.

reaction | equation | compartment | EC | gene rule | PMID
butanal dehydrogenase | Butanal + NAD + CoA ⇌ Butyryl-CoA + NADH + H+ | cytosol | 1.2.1.10, 1.2.1.57, 1.2.1.87 | lmn:LM5578_1252 or lmf:LMOf2365_1656 | -
Butanoyl-Coa:Phosphate Butanoyltransferase | Phosphate + Butyryl-CoA ⇌ Butanoylphosphate + CoA | cytosol | 2.3.1.19 | cni:Calni_0776 or lmf:LMOf2365_1386 | -
Atp:Butanoate 1-Phosphotransferase | Butyrate + ATP ⇌ Butanoylphosphate + ADP | cytosol | 2.7.2.7 | lmf:LMOf2365_1387 | -
(S)-2-Hydroxy-2-Methyl-3-Oxobutanoate Carboxy-Lyase | H+ + (2S)-2-hydroxy-2-methyl-3-oxobutanoate → (-)-acetoin + CO2 | cytosol | 4.1.1.5 | lmf:LMOf2365_2015 | -